Pathway: Cornified envelope formation - Bifidobacterium animalis subsp. lactis CNCM I-2494
KEGG pathway bnm04382
Organism: Bifidobacterium animalis subsp. lactis CNCM I-2494 (Prokaryotes > Bacteria > Actinomycetota > Bifidobacterium)
Derived from the reference map by orthology, which does not show that the pathway is active here.
Only part of this genome's gene assignments is listed here.
Class: Organismal Systems > Development and regeneration

Genes
  BALAC2494_01068: Glucosylceramidase [K01201; EC 3.2.1.45]
  BALAC2494_01320: Glucosylceramidase [K01201; EC 3.2.1.45]
  BALAC2494_00675: Bleomycin hydrolase [K01372; EC 3.4.22.40]
  BALAC2494_00794: Bleomycin hydrolase [K01372; EC 3.4.22.40]
